Starch and sucrose metabolism in Synechococcus elongatus PCC 7942 = FACHB-805
Subsystem of iMS837_ALA_acetate (SBGlab/GEM-Synechococcus-elongatus-PCC-7942-iMS837), a genome-scale metabolic model of Synechococcus elongatus PCC 7942 = FACHB-805. It holds 4 reactions and 5 genes.
The model file names no subsystems; reactions are grouped by the subsystem or pathway that their identifiers have in BiGG, VMH, KEGG or MetaCyc, so a group may be only a fragment of its pathway.

1. glycogen phosphorylase 4 units (GLCP4)
   4 Orthophosphate + branching glycogen 4 units => 4 D-Glucose 1-phosphate  (cytosol)
   Genes: Synpcc7942_0244

2. glycogen phosphorylase 4 units (GLCP3)
   4 Orthophosphate + glycogen 4 units linear glucan => 4 D-Glucose 1-phosphate  (cytosol)
   Genes: Synpcc7942_0244

3. glycogen debranching enzyme (GLDBRAN3)
   branching glycogen 4 units <=> glycogen 4 units linear glucan  (cytosol)
   Genes: Synpcc7942_0086 and Synpcc7942_1019

4. 1 4 alpha glucan branching enzyme (GLBRAN3)
   glycogen 4 units linear glucan <=> branching glycogen 4 units  (cytosol)
   Genes: Synpcc7942_1085 or Synpcc7942_1889